Purine catabolism in Enterococcus faecalis B1385
Subsystem of AGORA2 Enterococcus faecalis B1385, a genome-scale metabolic model of Enterococcus faecalis B1385, version 2.01. It holds 12 reactions and 12 genes.

1. 5aizc decarboxylase (5AIZCDC), EC 4.1.1.21
   5-amino-1-(5-phospho-D-ribosyl)imidazole-4-carboxylate + H+ => 5-amino-1-(5-phospho-D-ribosyl)imidazole + CO2  (cytosol)
   Genes: (QAM_RS11005 and (QAM_RS11010 or QAM_RS08495)) or (QAM_RS11010 or QAM_RS08495) or QAM_RS11005
   MetaNetX MNXR81638

2. Adenosine Deaminase (ADA), EC 3.5.4.4
   Adenosine + H2O + H+ => Inosine + Ammonium  (cytosol)
   Genes: QAM_RS19415
   Rhea 24411; KEGG R01560; MetaNetX MNXR95432

3. Purine-Nucleoside Phosphorylase (Inosine) (PUNP5), EC 2.4.2.1, 2.4.2.15
   Inosine + phosphate <=> Hypoxanthine + alpha-D-Ribose 1-phosphate  (cytosol)
   Genes: QAM_RS19480 or QAM_RS19475
   Rhea 27649; KEGG R01863; MetaNetX MNXR103347

4. Purine-Nucleoside Phosphorylase (Deoxyinosine) (PUNP6), EC 2.4.2.1, 2.4.2.4
   Deoxyinosine + phosphate <=> 2-Deoxy-D-ribose 1-phosphate + Hypoxanthine  (cytosol)
   Genes: QAM_RS19480 or QAM_RS19475
   Rhea 27753; KEGG R02748; MetaNetX MNXR103348

5. Purine-Nucleoside Phosphorylase (Deoxyadenosine) (PUNP2), EC 2.4.2.1
   2-deoxyadenosine + phosphate <=> 2-Deoxy-D-ribose 1-phosphate + Adenine  (cytosol)
   Genes: QAM_RS19480 or QAM_RS19475
   Rhea 27745; KEGG R02557; MetaNetX MNXR103344

6. Purine-Nucleoside Phosphorylase (Deoxyguanosine) (PUNP4), EC 2.4.2.1, 2.4.2.4
   Deoxyguanosine + phosphate <=> 2-Deoxy-D-ribose 1-phosphate + Guanine  (cytosol)
   Genes: QAM_RS19475 or QAM_RS19480
   Rhea 27741; KEGG R01969; MetaNetX MNXR103346

7. Purine-Nucleoside Phosphorylase (Guanosine) (PUNP3), EC 2.4.2.1, 2.4.2.15
   Guanosine + phosphate <=> Guanine + alpha-D-Ribose 1-phosphate  (cytosol)
   Genes: QAM_RS19475 or QAM_RS19480
   Rhea 13236; KEGG R02147; MetaNetX MNXR103345

8. adenosine hydrolase (ADNUC), EC 3.2.2.8
   Adenosine + H2O => Adenine + D-ribose  (cytosol)
   Genes: QAM_RS10385
   MetaNetX MNXR68287

9. allantoinase (ALLTN), EC 3.5.2.5
   Allantoin + H2O => allantoate + H+  (cytosol)
   Genes: QAM_RS05335
   MetaNetX MNXR81659

10. 5-Nucleotidase (IMP) (NTD11), EC 3.1.3.5, 3.1.3.99
   H2O + IMP => Inosine + phosphate  (cytosol)
   Genes: QAM_RS19095
   Rhea 27721; KEGG R01126; MetaNetX MNXR102030

11. xanthine phosphoribosyltransferase (XPPT), EC 2.4.2.22, 2.4.2.8
   5-Phospho-alpha-D-ribose 1-diphosphate + Xanthine => Diphosphate + Xanthosine 5-phosphate  (cytosol)
   Genes: QAM_RS19835 or QAM_RS08480
   KEGG R02142; MetaNetX MNXR105243

12. Xanthine:NAD+ Oxidoreductase (r0502), EC 1.17.1.4
   H2O + NAD+ + Xanthine => H+ + NADH + Urate  (cytosol)
   Genes: unknown gene and QAM_RS07670 and QAM_RS07670
   MetaNetX MNXR5348